Nitrotoluene degradation in Lawsonia intracellularis (strain PHE/MN1-00)
Subsystem of Path2Models BMID000000141400, a genome-scale metabolic model of Lawsonia intracellularis (strain PHE/MN1-00). It holds 1 reaction and 2 genes.
The model assigns no subsystems; reactions are grouped by the KEGG pathway of their KEGG reaction, so a group may be only a fragment of its pathway. Arrows are two-way because the pipeline did not curate directions.

- 2,4-Diamino-6-nitrotoluene ⇌ 2,4-Diamino-6-hydroxylaminotoluene in the intracellular. R08034 (EC 1.12.7.2, 1.12.99.6, 1.2.7.1, 1.2.7.4, 1.2.99.2, 2.1.1.245), encoded by LI0439 or LI0440.

Genes: LI0439, LI0440